A KEGG organism pathway
Organism: Pectobacterium parvum (Prokaryotes > Bacteria > Enterobacteria > Pectobacterium) (part 2 of 3)
The steps and any description are KEGG's general ones. This genome's genes are matched to them by orthology.

Reaction sequence 16:
2) Prephenate <=> Phenylpyruvate. Prephenate <=> Phenylpyruvate + H2O + CO2 (R01373, EC 4.2.1.51). Catalysed by chorismate mutase / prephenate dehydratase: pheA.
3) Phenylpyruvate <=> L-Phenylalanine. L-Phenylalanine + 2-Oxoglutarate <=> Phenylpyruvate + L-Glutamate (R00694, EC 2.6.1.1, 2.6.1.57, 2.6.1.9). Catalysed by aspartate aminotransferase: LOZ86_05495; aspartate aminotransferase: LOZ86_12455; histidinol-phosphate aminotransferase: LOZ86_10915, hisC; aromatic-amino-acid transaminase: LOZ86_17655.

Reaction sequence 17:
1) (S)-1-Pyrroline-5-carboxylate + Malonyl-CoA <=> (2S,5S)-trans-Carboxymethylproline. Malonyl-CoA + (S)-1-Pyrroline-5-carboxylate + H2O <=> CoA + (2S,5S)-trans-Carboxymethylproline + CO2 (R10485, EC 2.3.1.226). Catalysed by carboxymethylproline synthase: LOZ86_02765.
2) (2S,5S)-trans-Carboxymethylproline <=> (3S,5S)-Carbapenam-3-carboxylic acid. ATP + (2S,5S)-trans-Carboxymethylproline <=> AMP + Diphosphate + (3S,5S)-Carbapenam-3-carboxylic acid (R10556, EC 6.3.3.6). Catalysed by carbapenam-3-carboxylate synthase: LOZ86_02760.
3) (3S,5S)-Carbapenam-3-carboxylic acid => (5R)-Carbapen-2-em-3-carboxylate. (3S,5S)-Carbapenam-3-carboxylic acid + 2-Oxoglutarate + Oxygen <=> (5R)-Carbapen-2-em-3-carboxylate + Succinate + CO2 + H2O (R10415, EC 1.14.20.3). Catalysed by (5R)-carbapenem-3-carboxylate synthase: LOZ86_02770.

Reaction sequence 18:
1) L-Serine <=> O-Acetyl-L-serine. L-Serine + Acetyl-CoA <=> O-Acetyl-L-serine + CoA (R00586, EC 2.3.1.30). Catalysed by serine O-acetyltransferase: cysE (LOZ86_01710).
2) O-Acetyl-L-serine + Hydrogen sulfide <=> L-Cysteine. O-Acetyl-L-serine + Hydrogen sulfide <=> L-Cysteine + Acetate (R00897, EC 2.5.1.47). Catalysed by cysteine synthase: cysK (LOZ86_05285), LOZ86_15560, LOZ86_20120.

Reaction sequence 19 (genes listed for only part of it):
1) Dimethylallyl diphosphate + Isopentenyl diphosphate <=> Geranyl diphosphate. Dimethylallyl diphosphate + Isopentenyl diphosphate <=> Diphosphate + Geranyl diphosphate (R01658, EC 2.5.1.1). Catalysed by farnesyl diphosphate synthase: ispA (LOZ86_15680).
2) Geranyl diphosphate + Isopentenyl diphosphate <=> trans,trans-Farnesyl diphosphate. Geranyl diphosphate + Isopentenyl diphosphate <=> Diphosphate + trans,trans-Farnesyl diphosphate (R02003, EC 2.5.1.10). Catalysed by farnesyl diphosphate synthase: ispA.
3) trans,trans-Farnesyl diphosphate + Isopentenyl diphosphate <=> Geranylgeranyl diphosphate. Reaction R02061. No gene is listed for this step.

Reaction sequence 20 (genes listed for only part of it):
1) L-Aspartate <=> 4-Phospho-L-aspartate. Reaction R00480 (lysC, thrA, LOZ86_20855), as in step 1 of reaction sequence 12.
2) 4-Phospho-L-aspartate <=> L-Aspartate 4-semialdehyde. Reaction R02291 (asd), as in step 2 of reaction sequence 12.
3) L-Aspartate 4-semialdehyde <=> (2S,4S)-4-Hydroxy-2,3,4,5-tetrahydrodipicolinate. L-Aspartate 4-semialdehyde + Pyruvate <=> (2S,4S)-4-Hydroxy-2,3,4,5-tetrahydrodipicolinate + H2O (R10147, EC 4.3.3.7). Catalysed by 4-hydroxy-tetrahydrodipicolinate synthase: LOZ86_00100, dapA (LOZ86_06320), LOZ86_17830.
4) (2S,4S)-4-Hydroxy-2,3,4,5-tetrahydrodipicolinate <=> 2,3,4,5-Tetrahydrodipicolinate. 2,3,4,5-Tetrahydrodipicolinate + NAD+ + H2O <=> (2S,4S)-4-Hydroxy-2,3,4,5-tetrahydrodipicolinate + NADH + H+ (R04198, EC 1.17.1.8). Catalysed by 4-hydroxy-tetrahydrodipicolinate reductase: dapB (LOZ86_18430). Alternatively: 2,3,4,5-Tetrahydrodipicolinate + NADP+ + H2O <=> (2S,4S)-4-Hydroxy-2,3,4,5-tetrahydrodipicolinate + NADPH + H+ (R04199, EC 1.17.1.8). Catalysed by 4-hydroxy-tetrahydrodipicolinate reductase: dapB.
5) 2,3,4,5-Tetrahydrodipicolinate <=> LL-2,6-Diaminoheptanedioate. Reaction R07613. No gene is listed for this step.
6) LL-2,6-Diaminoheptanedioate <=> meso-2,6-Diaminoheptanedioate (R02735, EC 5.1.1.7). Catalysed by diaminopimelate epimerase: dapF (LOZ86_02410).
7) meso-2,6-Diaminoheptanedioate <=> L-Lysine. meso-2,6-Diaminoheptanedioate <=> L-Lysine + CO2 (R00451, EC 4.1.1.20). Catalysed by diaminopimelate decarboxylase: lysA (LOZ86_04460).

Reaction sequence 21 (genes listed for only part of it):
1) Chorismate <=> 2-Amino-2-deoxyisochorismate. 2-Amino-2-deoxyisochorismate + L-Glutamate <=> Chorismate + L-Glutamine (R08956, EC 2.6.1.86). Catalysed by 2-amino-4-deoxychorismate synthase: LOZ86_13695.
2) 2-Amino-2-deoxyisochorismate <=> (5S,6S)-6-Amino-5-hydroxycyclohexa-1,3-diene-1-carboxylate. 2-Amino-2-deoxyisochorismate + H2O <=> (5S,6S)-6-Amino-5-hydroxycyclohexa-1,3-diene-1-carboxylate + Pyruvate (R11463, EC 3.3.2.15). Catalysed by trans-2,3-dihydro-3-hydroxyanthranilic acid synthase: LOZ86_13700.
3) (5S,6S)-6-Amino-5-hydroxycyclohexa-1,3-diene-1-carboxylate <=> (1R,6S)-6-Amino-5-oxocyclohex-2-ene-1-carboxylate (R09707, EC 5.3.3.17). Catalysed by trans-2,3-dihydro-3-hydroxyanthranilate isomerase: LOZ86_13690.
4) (1R,6S)-6-Amino-5-oxocyclohex-2-ene-1-carboxylate <=> (1R,5aS,6R)-4a-Hydroxy-1,4,4a,5,5a,6,9,10a-octahydrophenazine-1,6-dicarboxylate. 2 (1R,6S)-6-Amino-5-oxocyclohex-2-ene-1-carboxylate <=> (1R,5aS,6R)-4a-Hydroxy-1,4,4a,5,5a,6,9,10a-octahydrophenazine-1,6-dicarboxylate + H2O (R11568). Catalysed by phenazine biosynthesis protein: LOZ86_13705.
5) (1R,5aS,6R)-4a-Hydroxy-1,4,4a,5,5a,6,9,10a-octahydrophenazine-1,6-dicarboxylate <=> (1R,6R)-1,4,5,5a,6,9-Hexahydrophenazine-1,6-dicarboxylate. (1R,5aS,6R)-4a-Hydroxy-1,4,4a,5,5a,6,9,10a-octahydrophenazine-1,6-dicarboxylate <=> (1R,6R)-1,4,5,5a,6,9-Hexahydrophenazine-1,6-dicarboxylate + H2O (R11569). Catalysed by phenazine biosynthesis protein: LOZ86_13705.
6) (1R,6R)-1,4,5,5a,6,9-Hexahydrophenazine-1,6-dicarboxylate => (1R,10aS)-1,4,10,10a-Tetrahydrophenazine-1-carboxylate. (1R,6R)-1,4,5,5a,6,9-Hexahydrophenazine-1,6-dicarboxylate + Oxygen <=> (1R,10aS)-1,4,10,10a-Tetrahydrophenazine-1-carboxylate + Hydrogen peroxide + CO2 (R11570). Non-enzymatic.
7) (1R,10aS)-1,4,10,10a-Tetrahydrophenazine-1-carboxylate <=> (10aS)-10,10a-Dihydrophenazine-1-carboxylate. (1R,10aS)-1,4,10,10a-Tetrahydrophenazine-1-carboxylate + Oxygen <=> (10aS)-10,10a-Dihydrophenazine-1-carboxylate + Hydrogen peroxide (R11491, EC 1.10.3.16). Catalysed by dihydrophenazinedicarboxylate synthase: LOZ86_13685.
8) (10aS)-10,10a-Dihydrophenazine-1-carboxylate <=> 5,10-Dihydrophenazine-1-carboxylate (R11576). Non-enzymatic.
9) 5,10-Dihydrophenazine-1-carboxylate => Phenazine-1-carboxylate. 5,10-Dihydrophenazine-1-carboxylate + Oxygen <=> Phenazine-1-carboxylate + Hydrogen peroxide (R11577). Non-enzymatic.
10) Phenazine-1-carboxylate <=> 5-Methylphenazine-1-carboxylate. Reaction R11533. No gene is listed for this step.
11) 5-Methylphenazine-1-carboxylate <=> Pyocyanine. Reaction R11346. No gene is listed for this step.

Reaction sequence 22 (genes listed for only part of it):
1) Chorismate <=> Anthranilate. Chorismate + Ammonia <=> Anthranilate + Pyruvate + H2O (R00985, EC 4.1.3.27). Catalysed by anthranilate synthase component I: LOZ86_11535. Alternatively: Chorismate + L-Glutamine <=> Anthranilate + Pyruvate + L-Glutamate (R00986, EC 4.1.3.27). Catalysed by anthranilate synthase component I: LOZ86_11535.
2) Anthranilate <=> N-(5-Phospho-D-ribosyl)anthranilate. Reaction R01073. No gene is listed for this step.
3) N-(5-Phospho-D-ribosyl)anthranilate <=> 1-(2-Carboxyphenylamino)-1-deoxy-D-ribulose 5-phosphate (R03509, EC 5.3.1.24). Catalysed by indole-3-glycerol phosphate synthase / phosphoribosylanthranilate isomerase: trpCF (LOZ86_11545).
4) 1-(2-Carboxyphenylamino)-1-deoxy-D-ribulose 5-phosphate <=> Indoleglycerol phosphate. 1-(2-Carboxyphenylamino)-1-deoxy-D-ribulose 5-phosphate <=> Indoleglycerol phosphate + CO2 + H2O (R03508, EC 4.1.1.48). Catalysed by indole-3-glycerol phosphate synthase / phosphoribosylanthranilate isomerase: trpCF.
5) Indoleglycerol phosphate <=> L-Tryptophan. L-Serine + Indoleglycerol phosphate <=> L-Tryptophan + D-Glyceraldehyde 3-phosphate + H2O (R02722, EC 4.2.1.20). Catalysed by tryptophan synthase alpha chain: trpA (LOZ86_11555); tryptophan synthase beta chain: trpB (LOZ86_11550).

Reaction sequence 23 (genes listed for only part of it):
1) Ammonia <=> L-Glutamine. ATP + L-Glutamate + Ammonia <=> ADP + Orthophosphate + L-Glutamine (R00253, EC 6.3.1.2). Catalysed by glutamine synthetase: glnA (LOZ86_00870).
2) L-Glutamine <=> Carbamoyl phosphate. 2 ATP + L-Glutamine + HCO3- + H2O <=> 2 ADP + Orthophosphate + L-Glutamate + Carbamoyl phosphate (R00575, EC 6.3.5.5). Catalysed by carbamoyl-phosphate synthase large subunit: carB (LOZ86_18420); carbamoyl-phosphate synthase small subunit: carA (LOZ86_18425).
3) Carbamoyl phosphate <=> L-Citrulline. Carbamoyl phosphate + L-Ornithine <=> Orthophosphate + L-Citrulline (R01398, EC 2.1.3.3). Catalysed by ornithine carbamoyltransferase: argF (LOZ86_19820).
4) L-Citrulline <=> N-(L-Arginino)succinate. ATP + L-Citrulline + L-Aspartate <=> AMP + Diphosphate + N-(L-Arginino)succinate (R01954, EC 6.3.4.5). Catalysed by argininosuccinate synthase: argG (LOZ86_01280).
5) N-(L-Arginino)succinate <=> L-Arginine. N-(L-Arginino)succinate <=> Fumarate + L-Arginine (R01086, EC 4.3.2.1). Catalysed by argininosuccinate lyase: argH (LOZ86_01795).
6) L-Arginine <=> CO2 + Ammonia. Reaction R13308. No gene is listed for this step.

Reaction sequence 24 (genes listed for only part of it):
1) D-Glucose 1-phosphate <=> ADP-glucose. ATP + D-Glucose 1-phosphate <=> Diphosphate + ADP-glucose (R00948, EC 2.7.7.27). Catalysed by glucose-1-phosphate adenylyltransferase: glgC (LOZ86_02665).
2) ADP-glucose <=> Amylose. ADP-glucose + Amylose <=> ADP + Amylose (R02421, EC 2.4.1.21). Catalysed by starch synthase: glgA (LOZ86_02670).
3) Amylose <=> Starch (R02110, EC 2.4.1.18). Catalysed by 1,4-alpha-glucan branching enzyme: glgB (LOZ86_02655).
4) Starch <=> Maltodextrin. Reaction R11261. No gene is listed for this step.
5) Maltodextrin <=> 1-alpha-D-[(1->4)-alpha-D-Glucosyl](n-1)-alpha-D-glucopyranoside. Reaction R01824. No gene is listed for this step.
6) 1-alpha-D-[(1->4)-alpha-D-Glucosyl](n-1)-alpha-D-glucopyranoside <=> alpha,alpha-Trehalose. Reaction R11256. No gene is listed for this step.

Further reactions:
  3-Oxo-OPC8-CoA <=> OPC6-CoA. OPC6-CoA + Acetyl-CoA <=> CoA + 3-Oxo-OPC8-CoA (R07891, EC 2.3.1.16). Catalysed by acetyl-CoA acyltransferase: fadA (LOZ86_01860), fadI (LOZ86_07450).
  3-Oxo-OPC6-CoA <=> OPC4-CoA. OPC4-CoA + Acetyl-CoA <=> CoA + 3-Oxo-OPC6-CoA (R07895, EC 2.3.1.16). Catalysed by acetyl-CoA acyltransferase: fadA, fadI.
  3-Oxo-OPC4-CoA <=> (+)-7-Isojasmonic acid CoA. (+)-7-Isojasmonic acid CoA + Acetyl-CoA <=> CoA + 3-Oxo-OPC4-CoA (R07899, EC 2.3.1.16). Catalysed by acetyl-CoA acyltransferase: fadA, fadI.
  Acetyl-CoA <=> Acetoacetyl-CoA. 2 Acetyl-CoA <=> CoA + Acetoacetyl-CoA (R00238, EC 2.3.1.16). Catalysed by acetyl-CoA acyltransferase: fadA, fadI.
  trans-Anhydromevalonate 5-phosphate <=> Isopentenyl phosphate. trans-Anhydromevalonate 5-phosphate <=> Isopentenyl phosphate + CO2 (R12895, EC 4.1.1.126). Catalysed by flavin prenyltransferase: LOZ86_07595.
  2-Phosphoglycolate <=> Glycolate. 2-Phosphoglycolate + H2O <=> Glycolate + Orthophosphate (R01334, EC 3.1.3.18). Catalysed by phosphoglycolate phosphatase: LOZ86_02935.
  Glycine <=> L-Serine. 5,10-Methylenetetrahydrofolate + Glycine + H2O <=> Tetrahydrofolate + L-Serine (R00945, EC 2.1.2.1). Catalysed by glycine hydroxymethyltransferase: LOZ86_06210, LOZ86_09860.
  Hydroxypyruvate <=> D-Glycerate. D-Glycerate + NAD+ <=> Hydroxypyruvate + NADH + H+ (R01388, EC 1.1.1.29, 1.1.1.81). Catalysed by glycerate dehydrogenase: LOZ86_13035; glyoxylate/hydroxypyruvate/2-ketogluconate reductase: ghrB (LOZ86_01160).
  Hydroxypyruvate <=> D-Glycerate. D-Glycerate + NADP+ <=> Hydroxypyruvate + NADPH + H+ (R01392, EC 1.1.1.79, 1.1.1.81). Catalysed by glyoxylate/hydroxypyruvate/2-ketogluconate reductase: ghrB.
  Glycine <=> Ammonia. Glycine + Tetrahydrofolate + NAD+ <=> 5,10-Methylenetetrahydrofolate + Ammonia + CO2 + NADH + H+ (R01221, EC 1.4.1.27). Catalysed by glycine cleavage system P protein (glycine dehydrogenase): gcvP (LOZ86_04060); dihydrolipoyl dehydrogenase: lpdA (LOZ86_17975); glycine cleavage system T protein (aminomethyltransferase): gcvT (LOZ86_04050); glycine cleavage system H protein: gcvH (LOZ86_04055).
  3,4-Dihydroxy-L-phenylalanine <=> 4,5-seco-Dopa. 3,4-Dihydroxy-L-phenylalanine + Oxygen <=> 4,5-seco-Dopa (R08836, EC 1.13.11.-). Catalysed by 4,5-DOPA dioxygenase extradiol: ygiD (LOZ86_20260).
  D-Fructose 6-phosphate <=> D-Mannose 6-phosphate. D-Mannose 6-phosphate <=> D-Fructose 6-phosphate (R00772, EC 5.3.1.8). Catalysed by mannose-6-phosphate isomerase: manA (LOZ86_10855).
  L-Galactose <=> L-Galactono-1,4-lactone. L-Galactose + NAD+ <=> L-Galactono-1,4-lactone + NADH + H+ (R07675, EC 1.1.1.122). Catalysed by D-threo-aldose 1-dehydrogenase: LOZ86_20700.
  Anthraniloyl-CoA <=> 2-Methylquinolin-4-ol. Anthraniloyl-CoA + 2 Malonyl-CoA <=> 2-Methylquinolin-4-ol + 3 CO2 + 3 CoA (R12049, EC 2.3.1.-). Catalysed by acyl carrier protein: LOZ86_08200, acpP (LOZ86_09070), LOZ86_18855.
  Indoleglycerol phosphate <=> Indole. Indoleglycerol phosphate <=> Indole + D-Glyceraldehyde 3-phosphate (R02340, EC 4.2.1.20). Catalysed by tryptophan synthase alpha chain: trpA; tryptophan synthase beta chain: trpB.
  L-Methionine <=> S-Adenosyl-L-methionine. Orthophosphate + Diphosphate + S-Adenosyl-L-methionine <=> ATP + L-Methionine + H2O (R00177, EC 2.5.1.6). Catalysed by S-adenosylmethionine synthetase: metK (LOZ86_18740).
  Phosphoenolpyruvate <=> 3-Phosphonopyruvate (R00661, EC 5.4.2.9). Catalysed by phosphoenolpyruvate phosphomutase: aepX (LOZ86_04705).
  Prephenate <=> L-Arogenate. Oxaloacetate + L-Arogenate <=> L-Aspartate + Prephenate (R01731, EC 2.6.1.57). Catalysed by aromatic-amino-acid transaminase: LOZ86_17655.
  L-Arogenate <=> L-Phenylalanine. L-Arogenate <=> L-Phenylalanine + H2O + CO2 (R00691, EC 4.2.1.51). Catalysed by chorismate mutase / prephenate dehydratase: pheA.
  L-Glutamate + L-Cysteine => gamma-L-Glutamyl-L-cysteine. ATP + L-Glutamate + L-Cysteine <=> ADP + Orthophosphate + gamma-L-Glutamyl-L-cysteine (R00894, EC 6.3.2.2). Catalysed by glutamate---cysteine ligase: gshA (LOZ86_16695).
  trans,trans-Farnesyl diphosphate <=> di-trans,poly-cis-Undecaprenyl diphosphate. trans,trans-Farnesyl diphosphate + 8 Isopentenyl diphosphate <=> di-trans,poly-cis-Undecaprenyl diphosphate + 8 Diphosphate (R06447, EC 2.5.1.31). Catalysed by undecaprenyl diphosphate synthase: ispU (LOZ86_16895).
  trans,trans-Farnesyl diphosphate <=> all-trans-Octaprenyl diphosphate. trans,trans-Farnesyl diphosphate + 5 Isopentenyl diphosphate <=> all-trans-Octaprenyl diphosphate + 5 Diphosphate (R09248, EC 2.5.1.90). Catalysed by octaprenyl-diphosphate synthase: ispB (LOZ86_04130).
  Acyl-carrier protein + Malonyl-CoA <=> Malonyl-[acyl-carrier protein]. Malonyl-CoA + Acyl-carrier protein <=> CoA + Malonyl-[acyl-carrier protein] (R01626, EC 2.3.1.39). Catalysed by [acyl-carrier-protein] S-malonyltransferase: fabD (LOZ86_09060).
  Acetyl-CoA <=> Malonyl-CoA. ATP + Acetyl-CoA + HCO3- <=> ADP + Orthophosphate + Malonyl-CoA (R00742, EC 6.4.1.2). Catalysed by acetyl-CoA carboxylase, biotin carboxylase subunit: accC (LOZ86_20615); acetyl-CoA carboxylase carboxyl transferase subunit alpha: accA (LOZ86_16840); acetyl-CoA carboxylase carboxyl transferase subunit beta: accD (LOZ86_07570); acetyl-CoA carboxylase biotin carboxyl carrier protein: accB (LOZ86_20610).
  Acetate <=> Acetyl-CoA. ATP + Acetate + CoA <=> AMP + Diphosphate + Acetyl-CoA (R00235, EC 6.2.1.1). Catalysed by acetyl-CoA synthetase: acs (LOZ86_04345).
  Propanoyl-CoA + Acetyl-CoA <=> 2-Methylacetoacetyl-CoA. Propanoyl-CoA + Acetyl-CoA <=> CoA + 2-Methylacetoacetyl-CoA (R00927, EC 2.3.1.16). Catalysed by acetyl-CoA acyltransferase: fadA, fadI.
  cis-beta-D-Glucosyl-2-hydroxycinnamate <=> cis-2-Hydroxycinnamate. cis-beta-D-Glucosyl-2-hydroxycinnamate + H2O <=> cis-2-Hydroxycinnamate + D-Glucose (R04998, EC 3.2.1.21). Catalysed by beta-glucosidase: bglX (LOZ86_08545).
  Acetaldehyde <=> Acetate. Acetaldehyde + NADP+ + H2O <=> Acetate + NADPH + H+ (R00711, EC 1.2.1.-). Catalysed by aldehyde dehydrogenase: LOZ86_01235.
  Malonyl-CoA <=> Dodecanoyl-[acyl-carrier protein]. Malonyl-CoA + Acetyl-CoA <=> Dodecanoyl-[acyl-carrier protein] (R11671). Catalysed by 3-oxoacyl-[acyl-carrier protein] reductase: fabG (LOZ86_09065), LOZ86_17595; enoyl-[acyl-carrier protein] reductase I: fabI (LOZ86_11740); [acyl-carrier-protein] S-malonyltransferase: fabD.
  L-Aspartate <=> Oxaloacetate. L-Aspartate + 2-Oxoglutarate <=> Oxaloacetate + L-Glutamate (R00355, EC 2.6.1.1). Catalysed by aspartate aminotransferase: LOZ86_05495; aspartate aminotransferase: LOZ86_12455.
  Oxaloacetate <=> Phosphoenolpyruvate. ATP + Oxaloacetate <=> ADP + Phosphoenolpyruvate + CO2 (R00341, EC 4.1.1.49). Catalysed by phosphoenolpyruvate carboxykinase (ATP): pckA (LOZ86_02850).
  Pyruvate <=> Phosphoenolpyruvate. ATP + Pyruvate + H2O <=> AMP + Phosphoenolpyruvate + Orthophosphate (R00199, EC 2.7.9.2). Catalysed by pyruvate, water dikinase: ppsA (LOZ86_12340).
  Pyruvate <=> Phosphoenolpyruvate. ATP + Pyruvate <=> ADP + Phosphoenolpyruvate (R00200, EC 2.7.1.40). Catalysed by pyruvate kinase: pyk (LOZ86_09420), pykF (LOZ86_12265).
  Pyruvate <=> Acetyl-CoA. Pyruvate + CoA + NAD+ <=> Acetyl-CoA + CO2 + NADH + H+ (R00209, EC 1.2.1.104). Catalysed by pyruvate dehydrogenase E1 component: aceE (LOZ86_17985); dihydrolipoyl dehydrogenase: lpdA; pyruvate dehydrogenase E2 component (dihydrolipoyllysine-residue acetyltransferase): aceF (LOZ86_17980).
  Pyruvate <=> Acetyl-CoA. 2 Reduced ferredoxin + Acetyl-CoA + CO2 + 2 H+ <=> 2 Oxidized ferredoxin + Pyruvate + CoA (R01196, EC 1.2.7.1). Catalysed by pyruvate-ferredoxin/flavodoxin oxidoreductase: nifJ (LOZ86_04410).
  4-Coumarate <=> 4-Hydroxystyrene. 4-Coumarate <=> 4-Hydroxystyrene + CO2 (R02952, EC 4.1.1.102). Catalysed by flavin prenyltransferase: LOZ86_07595.
  Sinapyl alcohol <=> Syringyl lignin (R03919, EC 1.11.1.21). Catalysed by catalase-peroxidase: katG (LOZ86_12060).
  L-Tyrosine <=> 3-(4-Hydroxyphenyl)pyruvate. L-Tyrosine + 2-Oxoglutarate <=> 3-(4-Hydroxyphenyl)pyruvate + L-Glutamate (R00734, EC 2.6.1.1, 2.6.1.57, 2.6.1.9). Catalysed by aspartate aminotransferase: LOZ86_05495; aspartate aminotransferase: LOZ86_12455; histidinol-phosphate aminotransferase: LOZ86_10915, hisC; aromatic-amino-acid transaminase: LOZ86_17655.
  Coniferyl alcohol <=> Guaiacyl lignin (R02596, EC 1.11.1.21). Catalysed by catalase-peroxidase: katG.
  4-Coumaryl alcohol <=> p-Hydroxyphenyl lignin (R04007, EC 1.11.1.21). Catalysed by catalase-peroxidase: katG.
  Dimethylallyl diphosphate <=> tRNA containing 6-isopentenyladenosine. Dimethylallyl diphosphate + tRNA adenine <=> Diphosphate + tRNA containing 6-isopentenyladenosine (R01122, EC 2.5.1.75). Catalysed by tRNA dimethylallyltransferase: miaA (LOZ86_18815).
  Dimethylallyl diphosphate <=> 1-Hydroxy-2-methyl-2-butenyl 4-diphosphate. Dimethylallyl diphosphate + 2 Oxidized ferredoxin + H2O <=> 1-Hydroxy-2-methyl-2-butenyl 4-diphosphate + 2 Reduced ferredoxin + 2 H+ (R08210, EC 1.17.7.4). Catalysed by 4-hydroxy-3-methylbut-2-en-1-yl diphosphate reductase: ispH.
  Menaquinone <=> Menaquinol. Menaquinone + H+ + NADH <=> Menaquinol + NAD+ (R02964, EC 1.6.5.2). Catalysed by NAD(P)H dehydrogenase (quinone): LOZ86_17515; NAD(P)H dehydrogenase (quinone): LOZ86_04750; NAD(P)H dehydrogenase (quinone): LOZ86_21155.
  (1R,6R)-1,4,5,5a,6,9-Hexahydrophenazine-1,6-dicarboxylate <=> (1R,10aS)-1,4,10,10a-Tetrahydrophenazine-1,6-dicarboxylate. (1R,6R)-1,4,5,5a,6,9-Hexahydrophenazine-1,6-dicarboxylate + Oxygen <=> (1R,10aS)-1,4,10,10a-Tetrahydrophenazine-1,6-dicarboxylate + Hydrogen peroxide (R11489, EC 1.10.3.16). Catalysed by dihydrophenazinedicarboxylate synthase: LOZ86_13685.
  (1R,10aS)-1,4,10,10a-Tetrahydrophenazine-1,6-dicarboxylate <=> (5aS)-5,5a-Dihydrophenazine-1,6-dicarboxylate. (1R,10aS)-1,4,10,10a-Tetrahydrophenazine-1,6-dicarboxylate + Oxygen <=> (5aS)-5,5a-Dihydrophenazine-1,6-dicarboxylate + Hydrogen peroxide (R11490, EC 1.10.3.16). Catalysed by dihydrophenazinedicarboxylate synthase: LOZ86_13685.
  Isochorismate <=> (2S,3S)-2,3-Dihydro-2,3-dihydroxybenzoate. Isochorismate + H2O <=> (2S,3S)-2,3-Dihydro-2,3-dihydroxybenzoate + Pyruvate (R03037, EC 3.3.2.1). Catalysed by bifunctional isochorismate lyase / aryl carrier protein: LOZ86_19025.
  (2S,3S)-2,3-Dihydro-2,3-dihydroxybenzoate <=> 2,3-Dihydroxybenzoate. (2S,3S)-2,3-Dihydro-2,3-dihydroxybenzoate + NAD+ <=> 2,3-Dihydroxybenzoate + NADH + H+ (R01505, EC 1.3.1.28). Catalysed by 2,3-dihydro-2,3-dihydroxybenzoate dehydrogenase: dhbA (LOZ86_19015).
  2,3-Dihydroxybenzoate <=> Enterochelin. 6 ATP + 3 2,3-Dihydroxybenzoate + 3 L-Serine <=> Enterochelin + 6 AMP + 6 Diphosphate (R07644, EC 6.3.2.14). Catalysed by bifunctional isochorismate lyase / aryl carrier protein: LOZ86_19025; enterobactin synthetase component D / holo-[acyl-carrier protein] synthase: LOZ86_19050; 2,3-dihydroxybenzoate---[aryl-carrier protein] ligase: LOZ86_19030.
  Phylloquinol <=> Phylloquinone. Phylloquinone + NADH + H+ <=> Phylloquinol + NAD+ (R03816, EC 1.6.5.2). Catalysed by NAD(P)H dehydrogenase (quinone): LOZ86_17515; NAD(P)H dehydrogenase (quinone): LOZ86_04750; NAD(P)H dehydrogenase (quinone): LOZ86_21155.
  (S)-2-Acetolactate <=> (R)-Acetoin. (S)-2-Acetolactate <=> (R)-Acetoin + CO2 (R02948, EC 4.1.1.5). Catalysed by acetolactate decarboxylase: budA (LOZ86_04035).
  Diacetyl <=> (S)-Acetoin. Diacetyl + NADH + H+ <=> (S)-Acetoin + NAD+ (R09078, EC 1.1.1.304). Catalysed by meso-butanediol dehydrogenase / (S,S)-butanediol dehydrogenase / diacetyl reductase: LOZ86_20335.
  L-Valine <=> 3-Methyl-2-oxobutanoic acid. L-Valine + Pyruvate <=> 3-Methyl-2-oxobutanoic acid + L-Alanine (R01215, EC 2.6.1.66). Catalysed by valine--pyruvate aminotransferase: LOZ86_21090; alanine-synthesizing transaminase: LOZ86_07685.
  2-Oxoglutarate <=> Succinyl-CoA. 2-Oxoglutarate + CoA + NAD+ <=> Succinyl-CoA + CO2 + NADH + H+ (R08549, EC 1.2.1.105). Catalysed by 2-oxoglutarate dehydrogenase E1 component: sucA (LOZ86_06725); dihydrolipoyl dehydrogenase: lpdA; 2-oxoglutarate dehydrogenase E2 component (dihydrolipoamide succinyltransferase): odhB (LOZ86_06730).
  L-Glutamate <=> 2-Oxoglutarate. 2 L-Glutamate + NADP+ <=> L-Glutamine + 2-Oxoglutarate + NADPH + H+ (R00114, EC 1.4.1.13). Catalysed by glutamate synthase (NADPH) large chain: gltB (LOZ86_20320); glutamate synthase (NADPH) small chain: LOZ86_20325.
  L-Glutamate <=> L-Glutamyl 5-phosphate. ATP + L-Glutamate <=> ADP + L-Glutamyl 5-phosphate (R00239, EC 2.7.2.11). Catalysed by glutamate 5-kinase: proB (LOZ86_16040).
  L-Glutamate <=> N-Acetyl-L-glutamate. Acetyl-CoA + L-Glutamate <=> CoA + N-Acetyl-L-glutamate (R00259, EC 2.3.1.1). Catalysed by amino-acid N-acetyltransferase: argA (LOZ86_17045).
  N-Acetyl-L-glutamate <=> N-Acetyl-L-glutamate 5-phosphate. ATP + N-Acetyl-L-glutamate <=> ADP + N-Acetyl-L-glutamate 5-phosphate (R02649, EC 2.7.2.8). Catalysed by acetylglutamate kinase: argB (LOZ86_01790).
  L-Glutamate + L-Aspartate 4-semialdehyde <=> 2-Oxoglutarate + L-2,4-Diaminobutanoate (R06977, EC 2.6.1.76). Catalysed by diaminobutyrate-2-oxoglutarate transaminase: LOZ86_10950.
  Links L-2,4-Diaminobutanoate and 1,3-Diaminopropane. L-2,4-Diaminobutanoate <=> 1,3-Diaminopropane + CO2 (R07650, EC 4.1.1.86). Catalysed by L-2,4-diaminobutyrate decarboxylase: LOZ86_10945.
  Uroporphyrinogen I <=> Coproporphyrinogen I. Uroporphyrinogen I <=> Coproporphyrinogen I + 4 CO2 (R04972, EC 4.1.1.37). Catalysed by uroporphyrinogen decarboxylase: hemE.
  Heme <=> Heme O. Heme + H2O + trans,trans-Farnesyl diphosphate <=> Heme O + Diphosphate (R07411, EC 2.5.1.141). Catalysed by heme o synthase: cyoE (LOZ86_15645).
  3-Phospho-D-glycerate <=> 3-Phospho-D-glyceroyl phosphate. ATP + 3-Phospho-D-glycerate <=> ADP + 3-Phospho-D-glyceroyl phosphate (R01512, EC 2.7.2.3). Catalysed by phosphoglycerate kinase: pgk (LOZ86_18630).
  3-Phospho-D-glycerate <=> 3-Phosphonooxypyruvate. 3-Phospho-D-glycerate + NAD+ <=> 3-Phosphonooxypyruvate + NADH + H+ (R01513, EC 1.1.1.95). Catalysed by D-3-phosphoglycerate dehydrogenase / 2-oxoglutarate reductase: serA (LOZ86_18590).
  L-Serine <=> Pyruvate. L-Serine <=> Pyruvate + Ammonia (R00220, EC 4.3.1.17, 4.3.1.19). Catalysed by L-serine dehydratase: LOZ86_09735, LOZ86_14730; threonine dehydratase: ilvA (LOZ86_02175), LOZ86_14015.
  L-Serine <=> O-Phospho-L-serine. O-Phospho-L-serine + H2O <=> L-Serine + Orthophosphate (R00582, EC 3.1.3.3). Catalysed by phosphoserine phosphatase: serB (LOZ86_19090).
  O-Phospho-L-serine <=> 3-Phosphonooxypyruvate. O-Phospho-L-serine + 2-Oxoglutarate <=> 3-Phosphonooxypyruvate + L-Glutamate (R04173, EC 2.6.1.52). Catalysed by phosphoserine aminotransferase: serC (LOZ86_12695).
  L-Cystathionine <=> L-Cysteine. L-Cystathionine + H2O <=> L-Cysteine + Ammonia + 2-Oxobutanoate (R01001, EC 4.4.1.1). Catalysed by cystathionine gamma-lyase / homocysteine desulfhydrase: LOZ86_14560.
  L-Cystathionine <=> L-Homocysteine. L-Cystathionine + H2O <=> L-Homocysteine + Ammonia + Pyruvate (R01286, EC 4.4.1.13). Catalysed by cysteine-S-conjugate beta-lyase: metC (LOZ86_20025).
  L-Homocysteine <=> L-Methionine. 5-Methyltetrahydrofolate + L-Homocysteine <=> Tetrahydrofolate + L-Methionine (R00946, EC 2.1.1.13). Catalysed by 5-methyltetrahydrofolate--homocysteine methyltransferase: metH (LOZ86_03500).
  2-(2'-Methylthio)ethylmalic acid <=> 3-(2'-Methylthio)ethylmalic acid (R08620, EC 4.2.1.170). Catalysed by 3-isopropylmalate/(R)-2-methylmalate dehydratase large subunit: leuC.
  2-Oxo-5-methylthiopentanoic acid <=> Homomethionine. 2-Oxo-5-methylthiopentanoic acid + L-Amino acid <=> Homomethionine + 2-Oxo acid (R08622, EC 2.6.1.-). Catalysed by branched-chain amino acid aminotransferase: LOZ86_02165, LOZ86_08045.
  L-Homocysteine <=> L-Methionine. 5-Methyltetrahydropteroyltri-L-glutamate + L-Homocysteine <=> Tetrahydropteroyltri-L-glutamate + L-Methionine (R04405, EC 2.1.1.14). Catalysed by 5-methyltetrahydropteroyltriglutamate--homocysteine methyltransferase: metE (LOZ86_01730), LOZ86_13980.
  L-Homocysteine <=> L-Methionine. S-Methyl-L-methionine + L-Homocysteine <=> 2 L-Methionine (R11063, EC 2.1.1.10). Catalysed by homocysteine S-methyltransferase: mmuM (LOZ86_08510).
  D-Glycerate <=> 2-Phospho-D-glycerate. D-Glycerate + ATP <=> 2-Phospho-D-glycerate + ADP (R08572, EC 2.7.1.165). Catalysed by glycerate 2-kinase: LOZ86_04910.
  2-Phospho-D-glycerate <=> Phosphoenolpyruvate. 2-Phospho-D-glycerate <=> Phosphoenolpyruvate + H2O (R00658, EC 4.2.1.11). Catalysed by enolase 1/2/3: eno (LOZ86_04940).
  2-Phospho-D-glycerate <=> 3-Phospho-D-glycerate (R01518, EC 5.4.2.11). Catalysed by 2,3-bisphosphoglycerate-dependent phosphoglycerate mutase: gpmA (LOZ86_06845); 2,3-bisphosphoglycerate-dependent phosphoglycerate mutase: gpmB (LOZ86_18550).
  Ammonia <=> L-Glutamine. L-Glutamine + H2O <=> L-Glutamate + Ammonia (R00256, EC 6.3.5.5). Catalysed by carbamoyl-phosphate synthase large subunit: carB; carbamoyl-phosphate synthase small subunit: carA.
  L-Proline <=> (S)-1-Pyrroline-5-carboxylate. L-Proline + NAD+ <=> (S)-1-Pyrroline-5-carboxylate + NADH + H+ (R01248, EC 1.5.1.2). Catalysed by pyrroline-5-carboxylate reductase: proC (LOZ86_04570).
  L-Proline <=> (S)-1-Pyrroline-5-carboxylate. L-Proline + NADP+ <=> (S)-1-Pyrroline-5-carboxylate + NADPH + H+ (R01251, EC 1.5.1.2). Catalysed by pyrroline-5-carboxylate reductase: proC.
  L-Proline <=> (S)-1-Pyrroline-5-carboxylate. L-Proline + Quinone <=> (S)-1-Pyrroline-5-carboxylate + Hydroquinone (R01253, EC 1.5.5.2). Catalysed by RHH-type transcriptional regulator, proline utilization regulon repressor / proline dehydrogenase / delta 1-pyrroline-5-carboxylate dehydrogenase: putA (LOZ86_02215).
  L-Proline <=> (S)-1-Pyrroline-5-carboxylate. L-Proline + FAD <=> (S)-1-Pyrroline-5-carboxylate + FADH2 (R10507, EC 1.5.-.-). Catalysed by carbapenem biosynthesis protein, putative proline dehydrogenase: LOZ86_02775; carbapenem biosynthesis protein CpmE: LOZ86_02780.
  ATP + Glycerol <=> ADP + sn-Glycerol 3-phosphate (R00847, EC 2.7.1.30). Catalysed by glycerol kinase: glpK (LOZ86_20935).
  Phosphatidate <=> CDP-diacylglycerol. CDP-diacylglycerol + H2O <=> CMP + Phosphatidate (R01797, EC 3.6.1.26). Catalysed by CDP-diacylglycerol pyrophosphatase: LOZ86_14055.
  CDP-diacylglycerol <=> Phosphatidylserine. CDP-diacylglycerol + L-Serine <=> CMP + Phosphatidylserine (R01800, EC 2.7.8.8). Catalysed by CDP-diacylglycerol---serine O-phosphatidyltransferase: pssA (LOZ86_16290); CDP-diacylglycerol---serine O-phosphatidyltransferase: LOZ86_09845.
  Phosphatidylserine <=> Phosphatidylethanolamine. Phosphatidylserine <=> Phosphatidylethanolamine + CO2 (R02055, EC 4.1.1.65). Catalysed by phosphatidylserine decarboxylase: asd (LOZ86_03600).

Name of this pathway: Biosynthesis of secondary metabolites - Pectobacterium parvum
KEGG pathway ppav01110
